Organism: Homo sapiens
Category: Metabolite Pathway / Metabolic

## Description
A triglyceride (TG, triacylglycerol, TAG, or triacylglyceride) is an ester derived from glycerol and three fatty acids. Triglycerides are the main constituents of body fat in humans and other animals, as well as vegetable fat. They are also present in the blood to enable the bidirectional transference of adipose fat and blood glucose from the liver, and are a major component of human skin oils. (Wikipedia) De novo biosynthesis of triglycerides is also known as the phosphatidic acid pathway, and it is mainly associated with the liver and adipose tissue. All membrane-localized enzymes are coloured dark green in the image. First, dihydroxyacetone phosphate (or glycerone phosphate) from glycolysis is used by the cytosolic enzyme glycerol-3-phosphate dehydrogenase [NAD(+)] to synthesize sn-glycerol 3-phosphate. Second, the mitochondrial outer membrane enzyme glycerol-3-phosphate acyltransferase esterifies an acyl-group to the sn-1 position of sn-glycerol 3-phosphate to form 1-acyl-sn-glycerol 3-phosphate (lysophosphatidic acid or LPA). The next three steps are localized to the endoplasmic reticulum membrane. The enzyme 1-acyl-sn-glycerol-3-phosphate acyltransferase converts LPA into phosphatidic acid (1,2-diacyl-sn-glycerol 3-phosphate) by esterifying an acyl-group to the sn-2 position of the glycerol backbone. Next, magnesium-dependent phosphatidate phosphatase catalyzes the conversion of phosphatidic acid into diacylglycerol. Last, the enzyme diacylglycerol O-acyltransferase synthesizes triacylglycerol from diacylglycerol and a fatty acyl-CoA.

## Reactions and transport
1. NADH + Dihydroxyacetone phosphate + Hydrogen Ion => NAD + Glycerol 3-phosphate; catalyst: Glycerol-3-phosphate dehydrogenase [NAD(+)], cytoplasmic (GPD1)
2. Eicosanoyl-CoA + Glycerol 3-phosphate => Coenzyme A + LPA(20:0/0:0); catalyst: Glycerol-3-phosphate acyltransferase 1, mitochondrial (GPAM)
3. LPA(20:0/0:0) + Nonadecanoyl-CoA => Coenzyme A + PA(20:0/19:0); catalyst: 1-acyl-sn-glycerol-3-phosphate acyltransferase alpha (AGPAT1)
4. Water + PA(20:0/19:0) => DG(20:0/19:0/0:0) + Phosphate; catalyst: Phosphatidate phosphatase LPIN1 (LPIN1)
5. DG(20:0/19:0/0:0) + Isodocosanoyl-CoA => Coenzyme A + TG(20:0/19:0/i-22:0); catalyst: Diacylglycerol O-acyltransferase 1 (DGAT1)

## Linked pathways
Glycolysis via Dihydroxyacetone phosphate

## Proteins
Glycerol-3-phosphate acyltransferase 1, mitochondrial (GPAM, Q9HCL2); Glycerol-3-phosphate dehydrogenase [NAD(+)], cytoplasmic (GPD1, P21695); 1-acyl-sn-glycerol-3-phosphate acyltransferase alpha (AGPAT1, Q99943); Diacylglycerol O-acyltransferase 1 (DGAT1, O75907); Phosphatidate phosphatase LPIN1 (LPIN1, Q14693)

## Metabolites
Coenzyme A; DG(20:0/19:0/0:0); Dihydroxyacetone phosphate; Eicosanoyl-CoA; Glycerol 3-phosphate; Hydrogen Ion; Isodocosanoyl-CoA; LPA(20:0/0:0); NAD; NADH; Nonadecanoyl-CoA; PA(20:0/19:0); Phosphate; TG(20:0/19:0/i-22:0); Water

## References
PMID 18238778, PMID 21873652, PMID 16214399, PMID 8944226, PMID 24549054, PMID 7772607, PMID 14702039, PMID 17974005

Pathway: De Novo Triacylglycerol Biosynthesis TG(20:0/19:0/i-22:0) (SMP0033775, PW034677)